One subsystem of SRR9222043.asm1 (Gibbons-Lab/2021_microbiome_course_data), a genome-scale metabolic model of an organism or community that the file does not name: 10 reactions and 8 genes.
The model file names no subsystems; reactions are grouped by the subsystem or pathway that their identifiers have in BiGG, VMH, KEGG or MetaCyc, so a group may be only a fragment of its pathway.

- ATP + Deoxycytidine -> ADP + DCMP + H+ in the cytosol. Deoxycytidine kinase (EC 2.7.1.145, 2.7.1.213, 2.7.1.74), encoded by k141_116_8 or k141_45_122. Rhea 46040, 46041; KEGG R01666; MetaNetX MNXR95433.
- ATP + Deoxyinosine -> ADP + DIMP C10H12N4O7P + H+ in the cytosol. Deoxyinosine kinase, encoded by k141_5_13. MetaNetX MNXR97464.
- GTP + NAD+ -> GDP + H+ + NADP+ in the cytosol. NAD kinase  GTP (EC 2.7.1.23), encoded by k141_45_84. MetaNetX MNXR101883.
- DATP + NAD+ -> DADP + H+ + NADP+ in the cytosol. NAD kinase  dATP (EC 2.7.1.23), encoded by k141_45_84. MetaNetX MNXR101884.
- DGTP + NAD+ -> DGDP + H+ + NADP+ in the cytosol. NAD kinase  dGTP (EC 2.7.1.23), encoded by k141_45_84. MetaNetX MNXR101885.
- DCTP + NAD+ -> DCDP + H+ + NADP+ in the cytosol. NAD kinase  dCTP (EC 2.7.1.23), encoded by k141_45_84. MetaNetX MNXR101886.
- DTTP + NAD+ -> DTDP + H+ + NADP+ in the cytosol. NAD kinase  dTTP (EC 2.7.1.23), encoded by k141_45_84. MetaNetX MNXR101887.
- ATP + N2-Formyl-N1-(5-phospho-D-ribosyl)glycinamide + L-Glutamine + H2O -> ADP + 2-(Formamido)-N1-(5-phospho-D-ribosyl)acetamidine + L-Glutamate + 2 H+ + Phosphate in the cytosol. Phosphoribosylformylglycinamidine synthase (EC 6.3.5.3), encoded by (k141_45_131 and k141_45_132) or (k141_45_130 and k141_45_131 and k141_45_132). Rhea 17129, 17130; MetaNetX MNXR138721.
- ATP + 2-(Formamido)-N1-(5-phospho-D-ribosyl)acetamidine -> ADP + 5-amino-1-(5-phospho-D-ribosyl)imidazole + H+ + Phosphate in the cytosol. Phosphoribosylaminoimidazole synthetase (EC 6.3.3.1), encoded by k141_45_134. Rhea 23032, 23033; MetaNetX MNXR138720.
- 2 H2O + O2 + Urate -> Allantoin + CO2 + Hydrogen peroxide in the cytosol. Uricase (EC 1.7.3.3), no gene assigned. Rhea 30651, 30652; MetaNetX MNXR105159.

Subsystem: Nucleotides and nucleic acids